One subsystem of 16bestgem Ectocarpus sp6 SP, a genome-scale metabolic model of Ectocarpus: 5 reactions and 44 genes.

reaction | equation | compartment | EC | gene rule | PMID
2.7.8.11-RXN | a CDP-diacylglycerol + myo-inositol => CMP + H+ + a 1-phosphatidyl-1D-myo-inositol | cytosol | - | (Ecto_sp6_S_contig56_14220_1) or (Ecto_sp6_S_contig44_12285_1) or (Ecto_sp6_S_contig56_14220_1 and Ecto_sp6_S_contig44_12285_1) | -
1-phosphatidylinositol-3-kinase | a 1-phosphatidyl-1D-myo-inositol + ATP => a 1-phosphatidyl-1D-myo-inositol 3-phosphate + ADP + H+ | cytosol | - | (Ecto_sp6_S_contig32_9608_1 and Ecto_sp6_S_contig32_9624_1) or (Ecto_sp6_S_contig82_17441_1 and Ecto_sp6_S_contig18_5166_1 and Ecto_sp6_S_contig82_17443_1 and Ecto_sp6_S_contig82_17442_1) or (Ecto_sp6_S_contig18_5166_1) or (Ecto_sp6_S_contig20_6120_1) or (Ecto_sp6_S_contig117_1810_1) or (Ecto_sp6_S_contig32_9608_1) or (Ecto_sp6_S_contig82_17441_1 and Ecto_sp6_S_contig82_17443_1 and Ecto_sp6_S_contig82_17442_1) or (Ecto_sp6_S_contig32_9624_1) or (Ecto_sp6_S_contig89_17975_1) | -
1-phosphatidylinositol-3-phosphate 5-kinase | a 1-phosphatidyl-1D-myo-inositol 3-phosphate + ATP => 1-phosphatidyl-1D-myo-inositol 3,5-bisphosphate + ADP + H+ | cytosol | - | (Ecto_sp6_S_contig58_14349_1) or (Ecto_sp6_S_contig15_4114_1) or (Ecto_sp6_S_contig53_13835_1) or (Ecto_sp6_S_contig106_1069_1 and Ecto_sp6_S_contig106_1068_1) or (Ecto_sp6_S_contig12_1987_1) | -
1-phosphatidylinositol 4-kinase | a 1-phosphatidyl-1D-myo-inositol + ATP => ADP + H+ + a 1-phosphatidyl-1D-myo-inositol 4-phosphate | cytosol | - | (Ecto_sp6_S_contig86_17728_1) or (Ecto_sp6_S_contig9_18140_1 and Ecto_sp6_S_contig7_15955_1 and Ecto_sp6_S_contig9_18141_1) or (Ecto_sp6_S_contig48_12902_1) or (Ecto_sp6_S_contig41_11915_1) or (Ecto_sp6_S_contig27_8264_1) or (Ecto_sp6_S_contig7_15919_1) or (Ecto_sp6_S_contig9_18141_1) or (Ecto_sp6_S_contig7_15955_1) or (Ecto_sp6_S_contig9_18140_1 and Ecto_sp6_S_contig9_18141_1) or (Ecto_sp6_S_contig61_14971_1) or (Ecto_sp6_S_contig152_4243_1) | -
1-phosphatidylinositol-4-phosphate 5-kinase | a 1-phosphatidyl-1D-myo-inositol 4-phosphate + ATP => a 1-phosphatidyl-1D-myo-inositol 4,5-bisphosphate + ADP + H+ | cytosol | - | (Ecto_sp6_S_contig132_2995_1 and Ecto_sp6_S_contig18_5233_1) or (Ecto_sp6_S_contig11_1203_1) or (Ecto_sp6_S_contig82_17477_1) or (Ecto_sp6_S_contig13_2833_1) or (Ecto_sp6_S_contig90_18352_1) or (Ecto_sp6_S_contig30_9273_1 and Ecto_sp6_S_contig30_9274_1) or (Ecto_sp6_S_contig132_2995_1) or (Ecto_sp6_S_contig36_10588_1) or (Ecto_sp6_S_contig18_5233_1) or (Ecto_sp6_S_contig30_9273_1) or (Ecto_sp6_S_contig26_7873_1 and Ecto_sp6_S_contig26_7872_1) or (Ecto_sp6_S_contig132_2995_1 and Ecto_sp6_S_contig18_5233_1 and Ecto_sp6_S_contig30_9273_1 and Ecto_sp6_S_contig36_10588_1 and Ecto_sp6_S_contig30_9274_1) or (Ecto_sp6_S_contig2_6017_1) or (Ecto_sp6_S_contig2_5967_1) or (Ecto_sp6_S_contig3_8775_1) or (Ecto_sp6_S_contig33_9967_1) or (Ecto_sp6_S_contig62_15084_1) or (Ecto_sp6_S_contig348_10277_1) or (Ecto_sp6_S_contig30_9274_1) | -

Genes: Ecto_sp6_S_contig32_9608_1, Ecto_sp6_S_contig32_9624_1, Ecto_sp6_S_contig82_17441_1, Ecto_sp6_S_contig18_5166_1, Ecto_sp6_S_contig82_17443_1, Ecto_sp6_S_contig82_17442_1, Ecto_sp6_S_contig20_6120_1, Ecto_sp6_S_contig117_1810_1, Ecto_sp6_S_contig89_17975_1, Ecto_sp6_S_contig86_17728_1, Ecto_sp6_S_contig9_18140_1, Ecto_sp6_S_contig7_15955_1, Ecto_sp6_S_contig9_18141_1, Ecto_sp6_S_contig48_12902_1, Ecto_sp6_S_contig41_11915_1, Ecto_sp6_S_contig27_8264_1, Ecto_sp6_S_contig7_15919_1, Ecto_sp6_S_contig61_14971_1, Ecto_sp6_S_contig152_4243_1, Ecto_sp6_S_contig58_14349_1, Ecto_sp6_S_contig15_4114_1, Ecto_sp6_S_contig53_13835_1, Ecto_sp6_S_contig106_1069_1, Ecto_sp6_S_contig106_1068_1, Ecto_sp6_S_contig12_1987_1, Ecto_sp6_S_contig132_2995_1, Ecto_sp6_S_contig18_5233_1, Ecto_sp6_S_contig11_1203_1, Ecto_sp6_S_contig82_17477_1, Ecto_sp6_S_contig13_2833_1, Ecto_sp6_S_contig90_18352_1, Ecto_sp6_S_contig30_9273_1, Ecto_sp6_S_contig30_9274_1, Ecto_sp6_S_contig36_10588_1, Ecto_sp6_S_contig26_7873_1, Ecto_sp6_S_contig26_7872_1, Ecto_sp6_S_contig2_6017_1, Ecto_sp6_S_contig2_5967_1, Ecto_sp6_S_contig3_8775_1, Ecto_sp6_S_contig33_9967_1, Ecto_sp6_S_contig62_15084_1, Ecto_sp6_S_contig348_10277_1, Ecto_sp6_S_contig56_14220_1, Ecto_sp6_S_contig44_12285_1

Subsystem: 3-phosphoinositide biosynthesis